blankName (saracardoso/Metabolic_Models): Omega-6 fatty acid metabolism
Organism: Homo sapiens
39 reactions and 38 genes.

1. MAR02368, EC 1.14.19.3
   H+ + linoleoyl-CoA + NADPH + O2 -> gamma-linolenoyl-CoA + 2 H2O + NADP+  (cytosol)
   Genes: FADS2 or FADS1 or FADS3
   KEGG R03814; MetaNetX MNXR108447

2. MAR02371, EC 2.3.1.199
   gamma-linolenoyl-CoA + H+ + malonyl-CoA -> 3-oxo-dihomo-gamma-linolenoyl-CoA + CO2 + CoA  (cytosol)
   Genes: ELOVL5 or ELOVL1 or ELOVL4 or ELOVL3 or ELOVL7 or ELOVL6 or ELOVL2
   Evidence: PMID 10970790, 10970790
   MetaNetX MNXR103788

3. MAR02374
   3-oxo-dihomo-gamma-linolenoyl-CoA + H+ + NADPH -> 3(S)-hydroxy-dihomo-gamma-linolenoyl-CoA + NADP+  (cytosol)

4. MAR02376
   3(S)-hydroxy-dihomo-gamma-linolenoyl-CoA -> H2O + trans-2-cis,cis,cis-8,11,14-eicosatetraenoyl-CoA  (cytosol)

5. MAR02378, EC 1.3.1.93
   H+ + NADPH + trans-2-cis,cis,cis-8,11,14-eicosatetraenoyl-CoA -> dihomo-gamma-linolenoyl-CoA + NADP+  (cytosol)
   Genes: TECR or TECRL
   Evidence: PMID 10970790, 10970790
   MetaNetX MNXR103789

6. MAR02380, EC 1.14.19.-
   dihomo-gamma-linolenoyl-CoA + H+ + NADPH + O2 -> arachidonyl-CoA + 2 H2O + NADP+  (cytosol)
   Genes: FADS2 or FADS1 or FADS3

7. MAR02383, EC 2.3.1.199
   arachidonyl-CoA + H+ + malonyl-CoA -> 3-oxo-docosa-7,10,13,16-all-cis-tetraenoyl-CoA + CO2 + CoA  (cytosol)
   Genes: ELOVL5 or ELOVL1 or ELOVL4 or ELOVL3 or ELOVL7 or ELOVL6 or ELOVL2
   Evidence: PMID 10970790, 10970790
   MetaNetX MNXR103807, MNXR119827

8. MAR02387, EC 1.1.1.330
   3-oxo-docosa-7,10,13,16-all-cis-tetraenoyl-CoA + H+ + NADPH -> 3(S)-hydroxy-docosa-7,10,13,16-all-cis-tetraenoyl-CoA + NADP+  (cytosol)
   Genes: HSD17B12
   Evidence: PMID 10970790, 10970790
   MetaNetX MNXR103808

9. MAR02389, EC 4.2.1.134
   3(S)-hydroxy-docosa-7,10,13,16-all-cis-tetraenoyl-CoA -> (2E,7Z,10Z,13Z,16Z)-docosapentaenoyl-CoA + H2O  (cytosol)
   Genes: HACD3 or HIGD2A or HACD1 or HACD4 or HACD2
   Evidence: PMID 10970790, 10970790
   MetaNetX MNXR103809

10. MAR02391
   (2E,7Z,10Z,13Z,16Z)-docosapentaenoyl-CoA + H+ + NADPH -> (7Z,10Z,13Z,16Z)-docosatetraenoyl-CoA + NADP+  (cytosol)
   Rhea 39332, 39331

11. MAR02393
   (7Z,10Z,13Z,16Z)-docosatetraenoyl-CoA + H+ + NADPH + O2 -> (4Z,7Z,10Z,13Z,16Z)-docosapentaenoyl-CoA + 2 H2O + NADP+  (cytosol) Closed in the default model.

12. MAR02395, EC 2.3.1.199
   (7Z,10Z,13Z,16Z)-docosatetraenoyl-CoA + H+ + malonyl-CoA -> 3-oxo-tetracosa-9,12,15,18-all-cis-tetraenoyl-CoA + CO2 + CoA  (cytosol)
   Genes: ELOVL5 or ELOVL1 or ELOVL4 or ELOVL3 or ELOVL7 or ELOVL6 or ELOVL2

13. MAR02397, EC 1.1.1.330
   3-oxo-tetracosa-9,12,15,18-all-cis-tetraenoyl-CoA + H+ + NADPH -> 3(S)-hydroxy-tetracosa-12,15,18,21-all-cis-tetraenoyl-CoA + NADP+  (cytosol)
   Genes: HSD17B12
   Evidence: PMID 10970790, 10970790
   MetaNetX MNXR103810

14. MAR02399, EC 4.2.1.134
   3(S)-hydroxy-tetracosa-12,15,18,21-all-cis-tetraenoyl-CoA -> 2-trans-9,12,15,18-all-cis-tetracosapentaenoyl-CoA + H2O  (cytosol)
   Genes: HACD3 or HIGD2A or HACD1 or HACD4 or HACD2
   Evidence: PMID 10970790, 10970790
   MetaNetX MNXR103811

15. MAR02401, EC 1.3.1.93
   2-trans-9,12,15,18-all-cis-tetracosapentaenoyl-CoA + H+ + NADPH -> (9Z,12Z,15Z,18Z)-tetracosatetraenoyl-CoA + NADP+  (cytosol)
   Genes: TECR or TECRL
   Evidence: PMID 10970790, 10970790
   MetaNetX MNXR103806

16. MAR02403
   (9Z,12Z,15Z,18Z)-tetracosatetraenoyl-CoA + H+ + NADPH + O2 -> (6Z,9Z,12Z,15Z,18Z)-tetracosapentaenoyl-CoA + 2 H2O + NADP+  (cytosol) Closed in the default model.

17. MAR02415, EC 2.3.1.199
   dihomo-gamma-linolenoyl-CoA + H+ + malonyl-CoA -> 3-oxo-docosa-cis,cis,cis-10,13,16-trienoyl-CoA + CO2 + CoA  (cytosol)
   Genes: ELOVL5 or ELOVL1 or ELOVL4 or ELOVL3 or ELOVL7 or ELOVL6 or ELOVL2
   Evidence: PMID 10970790, 10970790
   MetaNetX MNXR103816

18. MAR02417, EC 1.1.1.330
   3-oxo-docosa-cis,cis,cis-10,13,16-trienoyl-CoA + H+ + NADPH -> 3(S)-hydroxy-10,13,16-all-cis-docosatrienoyl-CoA + NADP+  (cytosol)
   Genes: HSD17B12
   Evidence: PMID 10970790, 10970790
   MetaNetX MNXR103817

19. MAR02419, EC 4.2.1.134
   3(S)-hydroxy-10,13,16-all-cis-docosatrienoyl-CoA -> H2O + trans,cis,cis,cis-2,10,13,16-docosatetraenoyl-CoA  (cytosol)
   Genes: HACD3 or HIGD2A or HACD1 or HACD4 or HACD2
   Evidence: PMID 10970790, 10970790
   MetaNetX MNXR103818

20. MAR02421, EC 1.3.1.93
   H+ + NADPH + trans,cis,cis,cis-2,10,13,16-docosatetraenoyl-CoA -> 10,13,16-docosatrienoyl-CoA + NADP+  (cytosol)
   Genes: TECR or TECRL
   Evidence: PMID 10970790, 10970790
   MetaNetX MNXR103819

21. MAR02408, EC 1.3.3.6
   (6Z,9Z,12Z,15Z,18Z)-tetracosapentaenoyl-CoA + O2 -> H2O2 + trans-2-all-cis-6,9,12,15,18-tetracosahexaenoyl-CoA  (peroxisome)
   Genes: ACOX3 or ACOX1
   Evidence: PMID 11734209, 11734209

22. MAR02409, EC 4.2.1.17
   H2O + trans-2-all-cis-6,9,12,15,18-tetracosahexaenoyl-CoA -> 3(S)-hydroxy-tetracosa-6,9,12,15,18-all-cis-pentaenoyl-CoA  (peroxisome)
   Genes: HADHA and EHHADH and ECI1 and ECI2
   Evidence: PMID 11734209, 11734209

23. MAR02410, EC 1.1.1.35, 1.1.1.211
   3(S)-hydroxy-tetracosa-6,9,12,15,18-all-cis-pentaenoyl-CoA + NAD+ -> 3-oxo-all-cis-6,9,12,15,18-tetracosapentaenoyl-CoA + H+ + NADH  (peroxisome)
   Genes: ACAA1 and EHHADH and HSD17B4
   Evidence: PMID 11734209, 11734209

24. MAR02411, EC 2.3.1.16
   3-oxo-all-cis-6,9,12,15,18-tetracosapentaenoyl-CoA + CoA -> (4Z,7Z,10Z,13Z,16Z)-docosapentaenoyl-CoA + acetyl-CoA  (peroxisome)
   Genes: ACAA1 and MYO5B
   Evidence: PMID 11734209, 11734209
   KEGG R07953

25. MAR02423, EC 2.3.1.199
   H+ + linoleoyl-CoA + malonyl-CoA -> 3-oxoeicosa-cis,cis-11,14-dienoyl-CoA + CO2 + CoA  (cytosol)
   Genes: ELOVL5 or ELOVL1 or ELOVL4 or ELOVL3 or ELOVL7 or ELOVL6 or ELOVL2
   Evidence: PMID 10970790, 10970790
   MetaNetX MNXR103812

26. MAR02426, EC 1.1.1.330
   3-oxoeicosa-cis,cis-11,14-dienoyl-CoA + H+ + NADPH -> (3S)-hydroxy-eicosa-cis,cis-11,14-dienoyl-CoA + NADP+  (cytosol)
   Genes: HSD17B12
   Evidence: PMID 10970790, 10970790
   MetaNetX MNXR103813

27. MAR02428, EC 4.2.1.134
   (3S)-hydroxy-eicosa-cis,cis-11,14-dienoyl-CoA -> H2O + trans,cis,cis-2,11,14-eicosatrienoyl-CoA  (cytosol)
   Genes: HACD3 or HIGD2A or HACD1 or HACD4 or HACD2
   Evidence: PMID 10970790, 10970790
   MetaNetX MNXR103814

28. MAR02430, EC 1.3.1.93
   H+ + NADPH + trans,cis,cis-2,11,14-eicosatrienoyl-CoA -> (11Z,14Z)-eicosadienoyl-CoA + NADP+  (cytosol)
   Genes: TECR or TECRL
   Evidence: PMID 10970790, 10970790
   MetaNetX MNXR103815

29. MAR02433, EC 2.3.1.199
   (11Z,14Z)-eicosadienoyl-CoA + H+ + malonyl-CoA -> 3-oxodocasa-cis,cis-13,16-dienoyl-CoA + CO2 + CoA  (cytosol)
   Genes: ELOVL5 or ELOVL1 or ELOVL4 or ELOVL3 or ELOVL7 or ELOVL6 or ELOVL2
   Evidence: PMID 10970790, 10970790
   MetaNetX MNXR103812

30. MAR02434, EC 1.1.1.330
   3-oxodocasa-cis,cis-13,16-dienoyl-CoA + H+ + NADPH -> (3S)-hydroxy-docasa-cis,cis-13,16-dienoyl-CoA + NADP+  (cytosol)
   Genes: HSD17B12
   Evidence: PMID 10970790, 10970790
   MetaNetX MNXR103813

31. MAR02435, EC 4.2.1.134
   (3S)-hydroxy-docasa-cis,cis-13,16-dienoyl-CoA -> H2O + trans,cis,cis-2,13,16-docasatrienoyl-CoA  (cytosol)
   Genes: HACD3 or HIGD2A or HACD1 or HACD4 or HACD2
   Evidence: PMID 10970790, 10970790
   MetaNetX MNXR103814

32. MAR02436, EC 1.3.1.93
   H+ + NADPH + trans,cis,cis-2,13,16-docasatrienoyl-CoA -> (13Z,16Z)-docosadienoyl-CoA + NADP+  (cytosol)
   Genes: TECR or TECRL
   Evidence: PMID 10970790, 10970790
   MetaNetX MNXR103815

33. MAR03452, EC 1.3.8.7, 1.3.8.8, 1.3.8.9, 1.3.99.-
   FAD + gamma-linolenoyl-CoA -> (2E,6Z,9Z,12Z)-octadecatetraenoyl-CoA + FADH2  (mitochondria)
   Genes: ACADVL or ACADL or ACADM or ACAD9
   Evidence: PMID 10407780, 7775433

34. MAR03453, EC 4.2.1.17
   (2E,6Z,9Z,12Z)-octadecatetraenoyl-CoA + H2O -> 3(S)-hydroxy-(6Z,9Z,12Z)-octadecatrienoyl-CoA  (mitochondria)
   Genes: HADHA and EHHADH and ECHS1
   Evidence: PMID 10407780, 7775433

35. MAR03454, EC 1.1.1.35, 1.1.1.211
   3(S)-hydroxy-(6Z,9Z,12Z)-octadecatrienoyl-CoA + NAD+ <-> 3-oxo-(6Z,9Z,12Z)-octadecatrienoyl-CoA + H+ + NADH  (mitochondria)
   Genes: HSD17B10 and HADHA and HADH
   Evidence: PMID 10407780, 7775433

36. MAR03455, EC 2.3.1.16, 1.1.1.211
   (4Z,7Z,10Z)-hexadecatrienoyl-CoA + acetyl-CoA <-> 3-oxo-(6Z,9Z,12Z)-octadecatrienoyl-CoA + CoA  (mitochondria)
   Genes: HADHA and HADHB and ACAA2
   Evidence: PMID 10407780, 7775433

37. MAR03456, EC 1.3.8.7, 1.3.8.8, 1.3.8.9, 1.3.99.-
   (4Z,7Z,10Z)-hexadecatrienoyl-CoA + O2 -> (2E,4Z,7Z,10Z)-hexadecatetraenoyl-CoA + H2O2  (mitochondria)
   Genes: ACADVL or ACADL or ACADM or ACAD9
   Evidence: PMID 10407780, 7775433

38. MAR03457, EC 1.3.1.34
   (2E,4Z,7Z,10Z)-hexadecatetraenoyl-CoA + H+ + NADPH <-> (3Z,7Z,10Z)-hexadecatrienoyl-CoA + NADP+  (mitochondria)
   Genes: DECR1 or DECR2
   Evidence: PMID 10407780, 7775433

39. MAR03458, EC 5.3.3.8
   (3Z,7Z,10Z)-hexadecatrienoyl-CoA -> trans,cis,cis-2,7,10-hexadecatrienoyl-CoA  (mitochondria)
   Genes: ECI1 or ECI2
   Evidence: PMID 10407780, 7775433

Genes: FADS2, FADS1, FADS3, ELOVL5, ELOVL1, ELOVL4, ELOVL3, ELOVL7, ELOVL6, ELOVL2, TECR, TECRL, HSD17B12, HACD3, HIGD2A, HACD1, HACD4, HACD2, ACOX3, ACOX1, HADHA, EHHADH, ECI1, ECI2, ACAA1, HSD17B4, MYO5B, ACADVL, ACADL, ACADM, ACAD9, ECHS1, HSD17B10, HADH, HADHB, ACAA2, DECR1, DECR2